Biosynthesis of secondary metabolites - Rodentibacter abscessus (part 1 of 2)
KEGG pathway rabs01110
Organism: Rodentibacter abscessus (Prokaryotes > Bacteria > other Gammaproteobacteria > Rodentibacter)
The steps and any description are KEGG's general ones. This genome's genes are matched to them by orthology.
Only part of this genome's gene assignments is listed here.
Class: Pathway map

[Valine/isoleucine biosynthesis, pyruvate => valine / 2-oxobutanoate => isoleucine (module M00019, complete in this genome)]
Step 1: Pyruvate <=> (S)-2-Acetolactate. (S)-2-Acetolactate + CO2 <=> 2 Pyruvate (R00226, EC 2.2.1.6). Catalysed by acetolactate synthase I/III small subunit: ilvN (THUN1654_04800).
Step 2: (S)-2-Acetolactate <=> 3-Hydroxy-3-methyl-2-oxobutanoic acid (R05071, EC 1.1.1.86). Catalysed by ketol-acid reductoisomerase: ilvC (THUN1654_14820).
Step 3: 3-Hydroxy-3-methyl-2-oxobutanoic acid <=> (R)-2,3-Dihydroxy-3-methylbutanoate. (R)-2,3-Dihydroxy-3-methylbutanoate + NADP+ <=> 3-Hydroxy-3-methyl-2-oxobutanoic acid + NADPH + H+ (R04440, EC 1.1.1.86). Catalysed by ketol-acid reductoisomerase: ilvC.
* Alternative to steps 2-3: (S)-2-Acetolactate => (R)-2,3-Dihydroxy-3-methylbutanoate. (R)-2,3-Dihydroxy-3-methylbutanoate + NADP+ <=> (S)-2-Acetolactate + NADPH + H+ (R04439, EC 1.1.1.86). Catalysed by ketol-acid reductoisomerase: ilvC.
Step 4: (R)-2,3-Dihydroxy-3-methylbutanoate <=> 3-Methyl-2-oxobutanoic acid. (R)-2,3-Dihydroxy-3-methylbutanoate <=> 3-Methyl-2-oxobutanoic acid + H2O (R04441, EC 4.2.1.9). Catalysed by dihydroxy-acid dehydratase: ilvD (THUN1654_14920).
Step 5: 3-Methyl-2-oxobutanoic acid <=> L-Valine. L-Valine + 2-Oxoglutarate <=> 3-Methyl-2-oxobutanoic acid + L-Glutamate (R01214, EC 2.6.1.42). Catalysed by branched-chain amino acid aminotransferase: ilvE (THUN1654_09030).
Step 6: New starting compound: 2-Oxobutanoate <=> (S)-2-Aceto-2-hydroxybutanoate. Pyruvate + 2-Oxobutanoate <=> (S)-2-Aceto-2-hydroxybutanoate + CO2 (R08648, EC 2.2.1.6). Catalysed by acetolactate synthase I/III small subunit: ilvN.
Step 7: (S)-2-Aceto-2-hydroxybutanoate <=> (R)-3-Hydroxy-3-methyl-2-oxopentanoate (R05069, EC 1.1.1.86). Catalysed by ketol-acid reductoisomerase: ilvC.
Step 8: (R)-3-Hydroxy-3-methyl-2-oxopentanoate <=> (R)-2,3-Dihydroxy-3-methylpentanoate. (R)-2,3-Dihydroxy-3-methylpentanoate + NADP+ <=> (R)-3-Hydroxy-3-methyl-2-oxopentanoate + NADPH + H+ (R05068, EC 1.1.1.86). Catalysed by ketol-acid reductoisomerase: ilvC.
Step 9: (R)-2,3-Dihydroxy-3-methylpentanoate <=> (S)-3-Methyl-2-oxopentanoic acid. (R)-2,3-Dihydroxy-3-methylpentanoate <=> (S)-3-Methyl-2-oxopentanoic acid + H2O (R05070, EC 4.2.1.9). Catalysed by dihydroxy-acid dehydratase: ilvD.
Step 10: (S)-3-Methyl-2-oxopentanoic acid <=> L-Isoleucine. L-Isoleucine + 2-Oxoglutarate <=> (S)-3-Methyl-2-oxopentanoic acid + L-Glutamate (R02199, EC 2.6.1.42). Catalysed by branched-chain amino acid aminotransferase: ilvE.

[Histidine biosynthesis, PRPP => histidine (module M00026, complete in this genome)]
Step 1: 5-Phospho-alpha-D-ribose 1-diphosphate <=> 1-(5-Phospho-D-ribosyl)-ATP. 1-(5-Phospho-D-ribosyl)-ATP + Diphosphate <=> ATP + 5-Phospho-alpha-D-ribose 1-diphosphate (R01071, EC 2.4.2.17). Catalysed by ATP phosphoribosyltransferase: hisG (THUN1654_04280).
Step 2: 1-(5-Phospho-D-ribosyl)-ATP <=> Phosphoribosyl-AMP. 1-(5-Phospho-D-ribosyl)-ATP + H2O <=> Phosphoribosyl-AMP + Diphosphate (R04035, EC 3.6.1.31). Catalysed by phosphoribosyl-AMP cyclohydrolase / phosphoribosyl-ATP pyrophosphohydrolase: hisIE (THUN1654_04410).
Step 3: Phosphoribosyl-AMP <=> 5-(5-Phospho-D-ribosylaminoformimino)-1-(5-phosphoribosyl)-imidazole-4-carboxamide. Phosphoribosyl-AMP + H2O <=> 5-(5-Phospho-D-ribosylaminoformimino)-1-(5-phosphoribosyl)-imidazole-4-carboxamide (R04037, EC 3.5.4.19). Catalysed by phosphoribosyl-AMP cyclohydrolase / phosphoribosyl-ATP pyrophosphohydrolase: hisIE.
Step 4: 5-(5-Phospho-D-ribosylaminoformimino)-1-(5-phosphoribosyl)-imidazole-4-carboxamide <=> N-(5'-Phospho-D-1'-ribulosylformimino)-5-amino-1-(5''-phospho-D-ribosyl)-4-imidazolecarboxamide (R04640, EC 5.3.1.16). Catalysed by phosphoribosylformimino-5-aminoimidazole carboxamide ribotide isomerase: hisA (THUN1654_04380).
Step 5: N-(5'-Phospho-D-1'-ribulosylformimino)-5-amino-1-(5''-phospho-D-ribosyl)-4-imidazolecarboxamide <=> D-erythro-1-(Imidazol-4-yl)glycerol 3-phosphate. N-(5'-Phospho-D-1'-ribulosylformimino)-5-amino-1-(5''-phospho-D-ribosyl)-4-imidazolecarboxamide + L-Glutamine <=> D-erythro-1-(Imidazol-4-yl)glycerol 3-phosphate + 1-(5'-Phosphoribosyl)-5-amino-4-imidazolecarboxamide + L-Glutamate (R04558, EC 4.3.2.10). Catalysed by imidazole glycerol-phosphate synthase subunit HisF: hisF (THUN1654_04390); imidazole glycerol-phosphate synthase subunit HisH: hisH (THUN1654_04350).
Step 6: D-erythro-1-(Imidazol-4-yl)glycerol 3-phosphate <=> 3-(Imidazol-4-yl)-2-oxopropyl phosphate. D-erythro-1-(Imidazol-4-yl)glycerol 3-phosphate <=> 3-(Imidazol-4-yl)-2-oxopropyl phosphate + H2O (R03457, EC 4.2.1.19). Catalysed by imidazoleglycerol-phosphate dehydratase / histidinol-phosphatase: hisB (THUN1654_04330).
Step 7: 3-(Imidazol-4-yl)-2-oxopropyl phosphate <=> L-Histidinol phosphate. L-Histidinol phosphate + 2-Oxoglutarate <=> 3-(Imidazol-4-yl)-2-oxopropyl phosphate + L-Glutamate (R03243, EC 2.6.1.9). Catalysed by histidinol-phosphate aminotransferase: hisC_1 (THUN1654_04310), hisC_2 (THUN1654_08370).
Step 8: L-Histidinol phosphate <=> L-Histidinol. L-Histidinol phosphate + H2O <=> L-Histidinol + Orthophosphate (R03013, EC 3.1.3.15). Catalysed by imidazoleglycerol-phosphate dehydratase / histidinol-phosphatase: hisB.
Step 9: L-Histidinol <=> L-Histidinal. L-Histidinol + NAD+ <=> L-Histidinal + NADH + H+ (R03012, EC 1.1.1.23). Catalysed by histidinol dehydrogenase: hisD (THUN1654_04300).
Step 10: L-Histidinal <=> L-Histidine. L-Histidinal + H2O + NAD+ <=> L-Histidine + NADH + H+ (R01163, EC 1.1.1.23). Catalysed by histidinol dehydrogenase: hisD.

[Heme biosynthesis, plants and bacteria, glutamate => heme (module M00121, complete in this genome)]
Step 1: L-Glutamate <=> L-Glutamyl-tRNA(Glu). tRNA(Glu) + L-Glutamate + ATP <=> L-Glutamyl-tRNA(Glu) + Diphosphate + AMP (R05578, EC 6.1.1.17). Catalysed by glutamyl-tRNA synthetase: gltX (THUN1654_17290).
Step 2: L-Glutamyl-tRNA(Glu) <=> (S)-4-Amino-5-oxopentanoate. L-Glutamyl-tRNA(Glu) + NADPH + H+ <=> (S)-4-Amino-5-oxopentanoate + tRNA(Glu) + NADP+ (R04109, EC 1.2.1.70). Catalysed by glutamyl-tRNA reductase: hemA (THUN1654_01680).
Step 3: (S)-4-Amino-5-oxopentanoate <=> 5-Aminolevulinate. 5-Aminolevulinate <=> (S)-4-Amino-5-oxopentanoate (R02272, EC 5.4.3.8). Catalysed by glutamate-1-semialdehyde 2,1-aminomutase: hemL (THUN1654_10120).
Step 4: 5-Aminolevulinate <=> Porphobilinogen. 2 5-Aminolevulinate <=> Porphobilinogen + 2 H2O (R00036, EC 4.2.1.24). Catalysed by porphobilinogen synthase: hemB (THUN1654_18570).
Step 5: Porphobilinogen <=> Hydroxymethylbilane. 4 Porphobilinogen + H2O <=> Hydroxymethylbilane + 4 Ammonia (R00084, EC 2.5.1.61). Catalysed by hydroxymethylbilane synthase: hemC (THUN1654_16590).
Step 6: Hydroxymethylbilane <=> Uroporphyrinogen III. Hydroxymethylbilane <=> Uroporphyrinogen III + H2O (R03165, EC 4.2.1.75). Catalysed by uroporphyrinogen-III synthase: hemD (THUN1654_16600).
Step 7: Uroporphyrinogen III <=> Coproporphyrinogen III. Uroporphyrinogen III <=> Coproporphyrinogen III + 4 CO2 (R03197, EC 4.1.1.37). Catalysed by uroporphyrinogen decarboxylase: hemE (THUN1654_10030).
Step 8: Coproporphyrinogen III <=> Protoporphyrinogen IX. Coproporphyrinogen III + 2 S-Adenosyl-L-methionine <=> Protoporphyrinogen IX + 2 CO2 + 2 L-Methionine + 2 5'-Deoxyadenosine (R06895, EC 1.3.98.3). Catalysed by oxygen-independent coproporphyrinogen III oxidase: hemN (THUN1654_17050).
Step 9: Protoporphyrinogen IX <=> Protoporphyrin. Protoporphyrinogen IX + 3 Quinone <=> Protoporphyrin + 3 Hydroquinone (R09489, EC 1.3.5.3). Catalysed by menaquinone-dependent protoporphyrinogen oxidase: hemG (THUN1654_17020).
Step 10: Protoporphyrin <=> Heme. Protoporphyrin + Fe2+ <=> Heme + 2 H+ (R00310, EC 4.98.1.1). Catalysed by protoporphyrin/coproporphyrin ferrochelatase: hemH (THUN1654_03180).

[Shikimate pathway, phosphoenolpyruvate + erythrose-4P => chorismate (module M00022, complete in this genome)]
Step 1: Phosphoenolpyruvate + D-Erythrose 4-phosphate <=> 2-Dehydro-3-deoxy-D-arabino-heptonate 7-phosphate. Phosphoenolpyruvate + D-Erythrose 4-phosphate + H2O <=> 2-Dehydro-3-deoxy-D-arabino-heptonate 7-phosphate + Orthophosphate (R01826, EC 2.5.1.54). Catalysed by 3-deoxy-7-phosphoheptulonate synthase: aroG (THUN1654_06020).
Step 2: 2-Dehydro-3-deoxy-D-arabino-heptonate 7-phosphate <=> 3-Dehydroquinate. 2-Dehydro-3-deoxy-D-arabino-heptonate 7-phosphate <=> 3-Dehydroquinate + Orthophosphate (R03083, EC 4.2.3.4). Catalysed by 3-dehydroquinate synthase: aroB (THUN1654_11420).
Step 3: 3-Dehydroquinate <=> 3-Dehydroshikimate. 3-Dehydroquinate <=> 3-Dehydroshikimate + H2O (R03084, EC 4.2.1.10). Catalysed by 3-dehydroquinate dehydratase II: aroQ (THUN1654_10850).
Step 4: 3-Dehydroshikimate <=> Shikimate. Shikimate + NADP+ <=> 3-Dehydroshikimate + NADPH + H+ (R02413, EC 1.1.1.25). Catalysed by shikimate dehydrogenase: aroE (THUN1654_14750).
Step 5: Shikimate <=> Shikimate 3-phosphate. ATP + Shikimate <=> ADP + Shikimate 3-phosphate (R02412, EC 2.7.1.71). Catalysed by shikimate kinase: aroK (THUN1654_11430).
Step 6: Shikimate 3-phosphate <=> 5-O-(1-Carboxyvinyl)-3-phosphoshikimate. Phosphoenolpyruvate + Shikimate 3-phosphate <=> Orthophosphate + 5-O-(1-Carboxyvinyl)-3-phosphoshikimate (R03460, EC 2.5.1.19). Catalysed by 3-phosphoshikimate 1-carboxyvinyltransferase: aroA (THUN1654_08300).
Step 7: 5-O-(1-Carboxyvinyl)-3-phosphoshikimate <=> Chorismate. 5-O-(1-Carboxyvinyl)-3-phosphoshikimate <=> Chorismate + Orthophosphate (R01714, EC 4.2.3.5). Catalysed by chorismate synthase: aroC (THUN1654_00190).

[Riboflavin biosynthesis, plants and bacteria, GTP => riboflavin/FMN/FAD (module M00125, complete in this genome)]
Step 1: GTP <=> 2,5-Diamino-6-(5-phospho-D-ribosylamino)pyrimidin-4(3H)-one. GTP + 4 H2O <=> Formate + 2,5-Diamino-6-(5-phospho-D-ribosylamino)pyrimidin-4(3H)-one + 2 Orthophosphate (R00425, EC 3.5.4.25). Catalysed by GTP cyclohydrolase II: ribA (THUN1654_01730).
Step 2: 2,5-Diamino-6-(5-phospho-D-ribosylamino)pyrimidin-4(3H)-one <=> 5-Amino-6-(5'-phosphoribosylamino)uracil. 2,5-Diamino-6-(5-phospho-D-ribosylamino)pyrimidin-4(3H)-one + H2O <=> 5-Amino-6-(5'-phosphoribosylamino)uracil + Ammonia (R03459, EC 3.5.4.26). Catalysed by diaminohydroxyphosphoribosylaminopyrimidine deaminase / 5-amino-6-(5-phosphoribosylamino)uracil reductase: ribD (THUN1654_04050).
Step 3: 5-Amino-6-(5'-phosphoribosylamino)uracil <=> 5-Amino-6-(5'-phospho-D-ribitylamino)uracil. 5-Amino-6-(5'-phospho-D-ribitylamino)uracil + NADP+ <=> 5-Amino-6-(5'-phosphoribosylamino)uracil + NADPH + H+ (R03458, EC 1.1.1.193). Catalysed by diaminohydroxyphosphoribosylaminopyrimidine deaminase / 5-amino-6-(5-phosphoribosylamino)uracil reductase: ribD.
Step 4: 5-Amino-6-(5'-phospho-D-ribitylamino)uracil <=> 5-Amino-6-(1-D-ribitylamino)uracil. 5-Amino-6-(5'-phospho-D-ribitylamino)uracil + H2O <=> 5-Amino-6-(1-D-ribitylamino)uracil + Orthophosphate (R07280, EC 3.1.3.104). Catalysed by FMN hydrolase / 5-amino-6-(5-phospho-D-ribitylamino)uracil phosphatase: yigB (THUN1654_11080).
Step 5: New starting compound: D-Ribulose 5-phosphate <=> L-3,4-Dihydroxybutan-2-one 4-phosphate. D-Ribulose 5-phosphate <=> L-3,4-Dihydroxybutan-2-one 4-phosphate + Formate (R07281, EC 4.1.99.12). Catalysed by 3,4-dihydroxy 2-butanone 4-phosphate synthase: ribB (THUN1654_19020).
Step 6: 5-Amino-6-(1-D-ribitylamino)uracil + L-3,4-Dihydroxybutan-2-one 4-phosphate <=> 6,7-Dimethyl-8-(D-ribityl)lumazine. 5-Amino-6-(1-D-ribitylamino)uracil + L-3,4-Dihydroxybutan-2-one 4-phosphate <=> 6,7-Dimethyl-8-(D-ribityl)lumazine + 2 H2O + Orthophosphate (R04457, EC 2.5.1.78). Catalysed by 6,7-dimethyl-8-ribityllumazine synthase: ribE_1 (THUN1654_06170).
Step 7: 6,7-Dimethyl-8-(D-ribityl)lumazine <=> Riboflavin. 2 6,7-Dimethyl-8-(D-ribityl)lumazine <=> Riboflavin + 5-Amino-6-(1-D-ribitylamino)uracil (R00066, EC 2.5.1.9). Catalysed by riboflavin synthase: ribE_2 (THUN1654_07660).
Step 8: Riboflavin <=> FMN. Reaction R00549.
Step 9: FMN <=> FAD. Reaction R00161.

[Threonine biosynthesis, aspartate => homoserine => threonine (module M00018, complete in this genome)]
Step 1: L-Aspartate <=> 4-Phospho-L-aspartate. ATP + L-Aspartate <=> ADP + 4-Phospho-L-aspartate (R00480, EC 2.7.2.4). Catalysed by aspartate kinase: lysC (THUN1654_03760); bifunctional aspartokinase / homoserine dehydrogenase 1: thrA (THUN1654_01540).
Step 2: 4-Phospho-L-aspartate <=> L-Aspartate 4-semialdehyde. L-Aspartate 4-semialdehyde + Orthophosphate + NADP+ <=> 4-Phospho-L-aspartate + NADPH + H+ (R02291, EC 1.2.1.11). Catalysed by aspartate-semialdehyde dehydrogenase: asd_1 (THUN1654_13510).
Step 3: L-Aspartate 4-semialdehyde <=> L-Homoserine. L-Homoserine + NAD+ <=> L-Aspartate 4-semialdehyde + NADH + H+ (R01773, EC 1.1.1.3). Catalysed by bifunctional aspartokinase / homoserine dehydrogenase 1: thrA. Alternatively: L-Homoserine + NADP+ <=> L-Aspartate 4-semialdehyde + NADPH + H+ (R01775, EC 1.1.1.3). Catalysed by bifunctional aspartokinase / homoserine dehydrogenase 1: thrA.
Step 4: L-Homoserine <=> O-Phospho-L-homoserine. ATP + L-Homoserine <=> ADP + O-Phospho-L-homoserine (R01771, EC 2.7.1.39). Catalysed by homoserine kinase: thrB (THUN1654_01550).
Step 5: O-Phospho-L-homoserine <=> L-Threonine. O-Phospho-L-homoserine + H2O <=> L-Threonine + Orthophosphate (R01466, EC 4.2.3.1). Catalysed by threonine synthase: thrC (THUN1654_01560).

[Leucine biosynthesis, 2-oxoisovalerate => 2-oxoisocaproate (module M00432, complete in this genome)]
Step 1: 3-Methyl-2-oxobutanoic acid + Acetyl-CoA <=> alpha-Isopropylmalate. alpha-Isopropylmalate + CoA <=> Acetyl-CoA + 3-Methyl-2-oxobutanoic acid + H2O (R01213, EC 2.3.3.13). Catalysed by 2-isopropylmalate synthase: leuA (THUN1654_12710).
Step 2: alpha-Isopropylmalate <=> (2R,3S)-3-Isopropylmalate. alpha-Isopropylmalate <=> 2-Isopropylmaleate + H2O (R03968, EC 4.2.1.33). Catalysed by 3-isopropylmalate/(R)-2-methylmalate dehydratase large subunit: leuC (THUN1654_12730); 3-isopropylmalate/(R)-2-methylmalate dehydratase small subunit: leuD (THUN1654_12740). Then: (2R,3S)-3-Isopropylmalate <=> 2-Isopropylmaleate + H2O (R04001, EC 4.2.1.33). Catalysed by 3-isopropylmalate/(R)-2-methylmalate dehydratase large subunit: leuC; 3-isopropylmalate/(R)-2-methylmalate dehydratase small subunit: leuD.
Step 3: (2R,3S)-3-Isopropylmalate => 4-Methyl-2-oxopentanoate. (2R,3S)-3-Isopropylmalate + NAD+ <=> (2S)-2-Isopropyl-3-oxosuccinate + NADH + H+ (R04426, EC 1.1.1.85). Catalysed by 3-isopropylmalate dehydrogenase: leuB (THUN1654_12720). Then: 4-Methyl-2-oxopentanoate + CO2 <=> (2S)-2-Isopropyl-3-oxosuccinate (R01652). Non-enzymatic.

[Tryptophan biosynthesis, chorismate => tryptophan (module M00023, complete in this genome)]
Step 1: Chorismate <=> Anthranilate. Chorismate + Ammonia <=> Anthranilate + Pyruvate + H2O (R00985, EC 4.1.3.27). Catalysed by anthranilate synthase component I: trpE (THUN1654_06980); anthranilate synthase component II: THUN1654_06990. Alternatively: Chorismate + L-Glutamine <=> Anthranilate + Pyruvate + L-Glutamate (R00986, EC 4.1.3.27). Catalysed by anthranilate synthase component I: trpE; anthranilate synthase component II: THUN1654_06990.
Step 2: Anthranilate <=> N-(5-Phospho-D-ribosyl)anthranilate. Reaction R01073.
Step 3: N-(5-Phospho-D-ribosyl)anthranilate <=> 1-(2-Carboxyphenylamino)-1-deoxy-D-ribulose 5-phosphate. Reaction R03509.
Step 4: 1-(2-Carboxyphenylamino)-1-deoxy-D-ribulose 5-phosphate <=> Indoleglycerol phosphate. Reaction R03508.
Step 5: Indoleglycerol phosphate <=> L-Tryptophan. L-Serine + Indoleglycerol phosphate <=> L-Tryptophan + D-Glyceraldehyde 3-phosphate + H2O (R02722, EC 4.2.1.20). Catalysed by tryptophan synthase alpha chain: trpA (THUN1654_07050).

[Cysteine biosynthesis, serine => cysteine (module M00021, complete in this genome)]
Step 1: L-Serine <=> O-Acetyl-L-serine. L-Serine + Acetyl-CoA <=> O-Acetyl-L-serine + CoA (R00586, EC 2.3.1.30). Catalysed by serine O-acetyltransferase: cysE (THUN1654_14840).
Step 2: O-Acetyl-L-serine + Hydrogen sulfide <=> L-Cysteine. O-Acetyl-L-serine + Hydrogen sulfide <=> L-Cysteine + Acetate (R00897, EC 2.5.1.47). Catalysed by cysteine synthase: cysK (THUN1654_17070).

[Lysine biosynthesis, DAP aminotransferase pathway, aspartate => lysine (module M00527, partly present)]
Step 1: L-Aspartate <=> 4-Phospho-L-aspartate. Reaction R00480 (lysC, thrA), as in step 1 of module M00018.
Step 2: 4-Phospho-L-aspartate <=> L-Aspartate 4-semialdehyde. Reaction R02291 (asd_1), as in step 2 of module M00018.
Step 3: L-Aspartate 4-semialdehyde <=> (2S,4S)-4-Hydroxy-2,3,4,5-tetrahydrodipicolinate. L-Aspartate 4-semialdehyde + Pyruvate <=> (2S,4S)-4-Hydroxy-2,3,4,5-tetrahydrodipicolinate + H2O (R10147, EC 4.3.3.7). Catalysed by 4-hydroxy-tetrahydrodipicolinate synthase: dapA (THUN1654_10740).
Step 4: (2S,4S)-4-Hydroxy-2,3,4,5-tetrahydrodipicolinate <=> 2,3,4,5-Tetrahydrodipicolinate. 2,3,4,5-Tetrahydrodipicolinate + NAD+ + H2O <=> (2S,4S)-4-Hydroxy-2,3,4,5-tetrahydrodipicolinate + NADH + H+ (R04198, EC 1.17.1.8). Catalysed by 4-hydroxy-tetrahydrodipicolinate reductase: dapB (THUN1654_06220). Alternatively: 2,3,4,5-Tetrahydrodipicolinate + NADP+ + H2O <=> (2S,4S)-4-Hydroxy-2,3,4,5-tetrahydrodipicolinate + NADPH + H+ (R04199, EC 1.17.1.8). Catalysed by 4-hydroxy-tetrahydrodipicolinate reductase: dapB.
Step 5: 2,3,4,5-Tetrahydrodipicolinate <=> LL-2,6-Diaminoheptanedioate. Reaction R07613.
Step 6: LL-2,6-Diaminoheptanedioate <=> meso-2,6-Diaminoheptanedioate (R02735, EC 5.1.1.7). Catalysed by diaminopimelate epimerase: dapF (THUN1654_11470).
Step 7: meso-2,6-Diaminoheptanedioate <=> L-Lysine. meso-2,6-Diaminoheptanedioate <=> L-Lysine + CO2 (R00451, EC 4.1.1.20). Catalysed by diaminopimelate decarboxylase: lysA (THUN1654_14060).

[C5 isoprenoid biosynthesis, non-mevalonate pathway (module M00096, partly present)]
Step 1: D-Glyceraldehyde 3-phosphate + Pyruvate <=> 1-Deoxy-D-xylulose 5-phosphate. Pyruvate + D-Glyceraldehyde 3-phosphate <=> 1-Deoxy-D-xylulose 5-phosphate + CO2 (R05636, EC 2.2.1.7). Catalysed by 1-deoxy-D-xylulose-5-phosphate synthase: dxs (THUN1654_06710).
Step 2: 1-Deoxy-D-xylulose 5-phosphate <=> 2-C-Methyl-D-erythritol 4-phosphate. 2-C-Methyl-D-erythritol 4-phosphate + NADP+ <=> 1-Deoxy-D-xylulose 5-phosphate + NADPH + H+ (R05688, EC 1.1.1.267). Catalysed by 1-deoxy-D-xylulose-5-phosphate reductoisomerase: ispC (THUN1654_18180).
Step 3: 2-C-Methyl-D-erythritol 4-phosphate <=> 4-(Cytidine 5'-diphospho)-2-C-methyl-D-erythritol. Reaction R05633.
Step 4: 4-(Cytidine 5'-diphospho)-2-C-methyl-D-erythritol <=> 2-Phospho-4-(cytidine 5'-diphospho)-2-C-methyl-D-erythritol. 4-(Cytidine 5'-diphospho)-2-C-methyl-D-erythritol + ATP <=> 2-Phospho-4-(cytidine 5'-diphospho)-2-C-methyl-D-erythritol + ADP (R05634, EC 2.7.1.148). Catalysed by 4-diphosphocytidyl-2-C-methyl-D-erythritol kinase: ispE (THUN1654_07830).
Step 5: 2-Phospho-4-(cytidine 5'-diphospho)-2-C-methyl-D-erythritol <=> 2-C-Methyl-D-erythritol 2,4-cyclodiphosphate. 2-Phospho-4-(cytidine 5'-diphospho)-2-C-methyl-D-erythritol <=> 2-C-Methyl-D-erythritol 2,4-cyclodiphosphate + CMP (R05637, EC 4.6.1.12). Catalysed by 2-C-methyl-D-erythritol 2,4-cyclodiphosphate synthase: ispF (THUN1654_16640).
Step 6: 2-C-Methyl-D-erythritol 2,4-cyclodiphosphate <=> 1-Hydroxy-2-methyl-2-butenyl 4-diphosphate. 2-C-Methyl-D-erythritol 2,4-cyclodiphosphate + 2 Reduced ferredoxin <=> 1-Hydroxy-2-methyl-2-butenyl 4-diphosphate + H2O + 2 Oxidized ferredoxin (R08689, EC 1.17.7.1). Catalysed by (E)-4-hydroxy-3-methylbut-2-enyl-diphosphate synthase: ispG (THUN1654_01980). Alternatively: 1-Hydroxy-2-methyl-2-butenyl 4-diphosphate + H2O + Oxidized flavodoxin <=> 2-C-Methyl-D-erythritol 2,4-cyclodiphosphate + Reduced flavodoxin (R10859, EC 1.17.7.3). Catalysed by (E)-4-hydroxy-3-methylbut-2-enyl-diphosphate synthase: ispG.
Step 7: 1-Hydroxy-2-methyl-2-butenyl 4-diphosphate <=> Isopentenyl diphosphate. 1-Hydroxy-2-methyl-2-butenyl 4-diphosphate + 2 Reduced ferredoxin + 2 H+ <=> Isopentenyl diphosphate + 2 Oxidized ferredoxin + H2O (R05884, EC 1.17.7.4). Catalysed by 4-hydroxy-3-methylbut-2-en-1-yl diphosphate reductase: ispH (THUN1654_00720).
Step 8: Isopentenyl diphosphate <=> Dimethylallyl diphosphate. Reaction R01123.

[Menaquinone biosynthesis, chorismate (+ polyprenyl-PP) => menaquinol (module M00116, partly present)]
Step 1: Chorismate <=> Isochorismate. Reaction R01717.
Step 2: Isochorismate <=> 2-Succinyl-5-enolpyruvyl-6-hydroxy-3-cyclohexene-1-carboxylate. Isochorismate + 2-Oxoglutarate <=> 2-Succinyl-5-enolpyruvyl-6-hydroxy-3-cyclohexene-1-carboxylate + CO2 (R08165, EC 2.2.1.9). Catalysed by 2-succinyl-5-enolpyruvyl-6-hydroxy-3-cyclohexene-1-carboxylate synthase: menD (THUN1654_10670).
Step 3: 2-Succinyl-5-enolpyruvyl-6-hydroxy-3-cyclohexene-1-carboxylate <=> (1R,6R)-6-Hydroxy-2-succinylcyclohexa-2,4-diene-1-carboxylate. 2-Succinyl-5-enolpyruvyl-6-hydroxy-3-cyclohexene-1-carboxylate <=> (1R,6R)-6-Hydroxy-2-succinylcyclohexa-2,4-diene-1-carboxylate + Pyruvate (R08166, EC 4.2.99.20). Catalysed by 2-succinyl-6-hydroxy-2,4-cyclohexadiene-1-carboxylate synthase: menH (THUN1654_10680).
Step 4: (1R,6R)-6-Hydroxy-2-succinylcyclohexa-2,4-diene-1-carboxylate <=> 2-Succinylbenzoate. 2-Succinylbenzoate + H2O <=> (1R,6R)-6-Hydroxy-2-succinylcyclohexa-2,4-diene-1-carboxylate (R04031, EC 4.2.1.113). Catalysed by o-succinylbenzoate synthase: menC (THUN1654_10860).
Step 5: 2-Succinylbenzoate <=> 2-Succinylbenzoyl-CoA. ATP + 2-Succinylbenzoate + CoA <=> AMP + Diphosphate + 2-Succinylbenzoyl-CoA (R04030, EC 6.2.1.26). Catalysed by o-succinylbenzoate---CoA ligase: menE (THUN1654_00170).
Step 6: 2-Succinylbenzoyl-CoA <=> 1,4-Dihydroxy-2-naphthoyl-CoA. 2-Succinylbenzoyl-CoA <=> 1,4-Dihydroxy-2-naphthoyl-CoA + H2O (R07263, EC 4.1.3.36). Catalysed by naphthoate synthase: menB (THUN1654_10870).
Step 7: 1,4-Dihydroxy-2-naphthoyl-CoA <=> 1,4-Dihydroxy-2-naphthoate. Reaction R07262.
Step 8: 1,4-Dihydroxy-2-naphthoate + all-trans-Polyprenyl diphosphate <=> Demethylmenaquinol. all-trans-Polyprenyl diphosphate + 1,4-Dihydroxy-2-naphthoate <=> Demethylmenaquinol + Diphosphate + CO2 (R10757, EC 2.5.1.74). Catalysed by 1,4-dihydroxy-2-naphthoate polyprenyltransferase: menA (THUN1654_10810).
Step 9: Demethylmenaquinol <=> Menaquinol. Reaction R09736.

[Phenylalanine biosynthesis, chorismate => phenylpyruvate => phenylalanine (module M00024, partly present)]
Step 1: Chorismate <=> Prephenate (R01715, EC 5.4.99.5). Catalysed by chorismate mutase / prephenate dehydratase: pheA (THUN1654_09210); chorismate mutase / prephenate dehydrogenase: tyrA (THUN1654_06810).
Step 2: Prephenate <=> Phenylpyruvate. Prephenate <=> Phenylpyruvate + H2O + CO2 (R01373, EC 4.2.1.51). Catalysed by chorismate mutase / prephenate dehydratase: pheA.
Step 3: Phenylpyruvate <=> L-Phenylalanine. L-Phenylalanine + 2-Oxoglutarate <=> Phenylpyruvate + L-Glutamate (R00694, EC 2.6.1.9). Catalysed by histidinol-phosphate aminotransferase: hisC_1, hisC_2.

[Trehalose biosynthesis, D-glucose-1P => trehalose (module M00565, partly present)]
Step 1: D-Glucose 1-phosphate <=> ADP-glucose. ATP + D-Glucose 1-phosphate <=> Diphosphate + ADP-glucose (R00948, EC 2.7.7.27). Catalysed by glucose-1-phosphate adenylyltransferase: glgC (THUN1654_11890).
Step 2: ADP-glucose <=> Amylose. ADP-glucose + Amylose <=> ADP + Amylose (R02421, EC 2.4.1.21). Catalysed by starch synthase: glgA (THUN1654_11880).
Step 3: Amylose <=> Starch (R02110, EC 2.4.1.18). Catalysed by 1,4-alpha-glucan branching enzyme: glgB (THUN1654_11910).
Step 4: Starch <=> Maltodextrin. Reaction R11261.
Step 5: Maltodextrin <=> 1-alpha-D-[(1->4)-alpha-D-Glucosyl](n-1)-alpha-D-glucopyranoside. Reaction R01824.
Step 6: 1-alpha-D-[(1->4)-alpha-D-Glucosyl](n-1)-alpha-D-glucopyranoside <=> alpha,alpha-Trehalose. Reaction R11256.

[Ornithine-ammonia cycle (module M00978, partly present)]
Step 1: Ammonia <=> L-Glutamine. ATP + L-Glutamate + Ammonia <=> ADP + Orthophosphate + L-Glutamine (R00253, EC 6.3.1.2). Catalysed by glutamine synthetase: glnA (THUN1654_10630).
Step 2: L-Glutamine <=> Carbamoyl phosphate. Reaction R00575.
Step 3: Carbamoyl phosphate <=> L-Citrulline. Reaction R01398.
Step 4: L-Citrulline <=> N-(L-Arginino)succinate. ATP + L-Citrulline + L-Aspartate <=> AMP + Diphosphate + N-(L-Arginino)succinate (R01954, EC 6.3.4.5). Catalysed by argininosuccinate synthase: argG (THUN1654_01720).
Step 5: N-(L-Arginino)succinate <=> L-Arginine. N-(L-Arginino)succinate <=> Fumarate + L-Arginine (R01086, EC 4.3.2.1). Catalysed by argininosuccinate lyase: argH (THUN1654_01240).
Step 6: L-Arginine <=> CO2 + Ammonia. Reaction R13308.
